De Novo Triacylglycerol Biosynthesis TG(21:0/22:0/a-15:0) (SMP0102262, PW103302)

Organism: Mus musculus
Category: Metabolic
Propagated by homology from PW036387

Description
A triglyceride (TG, triacylglycerol, TAG, or triacylglyceride) is an ester derived from glycerol and three fatty acids. Triglycerides are the main constituents of body fat in humans and other animals, as well as vegetable fat. They are also present in the blood to enable the bidirectional transference of adipose fat and blood glucose from the liver, and are a major component of human skin oils (Wikipedia). De novo biosynthesis of triglycerides is also known as the phosphatidic acid pathway, and it is mainly associated with the liver and adipose tissue. All membrane-localized enzymes are coloured dark green in the image. First, dihydroxyacetone phosphate (or glycerone phosphate) from glycolysis is used by the cytosolic enzyme glycerol-3-phosphate dehydrogenase [NAD(+)] to synthesize sn-glycerol 3-phosphate. Second, the mitochondrial outer membrane enzyme glycerol-3-phosphate acyltransferase esterifies an acyl-group to the sn-1 position of sn-glycerol 3-phosphate to form 1-acyl-sn-glycerol 3-phosphate (lysophosphatidic acid or LPA). The next three steps are localized to the endoplasmic reticulum membrane. The enzyme 1-acyl-sn-glycerol-3-phosphate acyltransferase converts LPA into phosphatidic acid (1,2-diacyl-sn-glycerol 3-phosphate) by esterifying an acyl-group to the sn-2 position of the glycerol backbone. Next, magnesium-dependent phosphatidate phosphatase catalyzes the conversion of phosphatidic acid into diacylglycerol. Last, the enzyme diacylglycerol O-acyltransferase synthesizes triacylglycerol from diacylglycerol and a fatty acyl-CoA.

Proteins
Diacylglycerol O-acyltransferase 1 (Dgat1, Q9Z2A7); Glycerol-3-phosphate acyltransferase 1, mitochondrial (Gpam, Q61586); Phosphatidate phosphatase LPIN1 (Lpin1, Q91ZP3); 1-acyl-sn-glycerol-3-phosphate acyltransferase beta (Agpat2, Q8K3K7); Glycerol-3-phosphate dehydrogenase [NAD(+)], cytoplasmic (Gpd1, P13707)

Metabolites
Anteisopentadecanoyl-CoA; Coenzyme A; DG(21:0/22:0/0:0); Dihydroxyacetone phosphate; Docosanoyl-CoA; Glycerol 3-phosphate; Heneicosanoyl-CoA; Hydrogen Ion; LPA(21:0/0:0); NAD; NADH; PA(21:0/22:0); Phosphate; TG(21:0/22:0/a-15:0); Water

Reactions and transport
1. NADH + Dihydroxyacetone phosphate + Hydrogen Ion => NAD + Glycerol 3-phosphate; enzyme: Glycerol-3-phosphate dehydrogenase [NAD(+)], cytoplasmic (Gpd1)
2. Heneicosanoyl-CoA + Glycerol 3-phosphate => Coenzyme A + LPA(21:0/0:0); enzyme: Glycerol-3-phosphate acyltransferase 1, mitochondrial (Gpam)
3. Transport: LPA(21:0/0:0) [Mitochondrial Outer Membrane] => LPA(21:0/0:0) [Endoplasmic Reticulum Membrane]
4. LPA(21:0/0:0) + Docosanoyl-CoA => Coenzyme A + PA(21:0/22:0); enzyme: 1-acyl-sn-glycerol-3-phosphate acyltransferase beta (Agpat2)
5. Water + PA(21:0/22:0) => DG(21:0/22:0/0:0) + Phosphate; enzyme: Phosphatidate phosphatase LPIN1 (Lpin1)
6. Anteisopentadecanoyl-CoA + DG(21:0/22:0/0:0) => Coenzyme A + TG(21:0/22:0/a-15:0); enzyme: Diacylglycerol O-acyltransferase 1 (Dgat1)

Linked pathways
Glycolysis via Dihydroxyacetone phosphate

References
PMID 8944226